Nicotinate and nicotinamide metabolism in Streptococcus pyogenes SSI-1
Subsystem of 193567.3 (emmamglass/PATHGENN), a genome-scale metabolic model of Streptococcus pyogenes SSI-1. It holds 13 reactions and 16 genes.
The model file names no subsystems; reactions are grouped by the subsystem or pathway that their identifiers have in BiGG, VMH, KEGG or MetaCyc, so a group may be only a fragment of its pathway.
Gene identifiers with a prefix, such as spg:SpyM3_0128, appear to be sequence matches in KEGG and can belong to other species.

reaction | equation | compartment | EC | gene rule | PMID
Nadase | H2O + NAD => Nicotinamide + ADPribose + H+ | cytosol | 3.2.2.5, 3.2.2.6 | spg:SpyM3_0128 | -
N-Ribosylnicotinamide:orthophosphate ribosyltransferase | N-Ribosylnicotinamide + Phosphate <=> H+ + Nicotinamide + Ribose 1-phosphate | cytosol | 2.4.2.1 | spy:SPy_0892 or spy:SPy_0894 | -
Nicotinamidase | H2O + Nicotinamide <=> NH3 + Niacin | cytosol | 3.5.1.19, 3.5.1.4 | ast:Asulf_01056 | -
Nicotinate D-ribonucleoside:orthophosphate ribosyltransferase | Nicotinate D-ribonucleoside + Phosphate <=> Niacin + H+ + Ribose 1-phosphate | cytosol | 2.4.2.1 | spy:SPy_0892 or spy:SPy_0894 | -
Nicotinate Phosphoribosyltransferase | PPi + Nicotinate ribonucleotide <=> PRPP + Niacin | cytosol | 2.4.2.11 | aaxa:NCTC10138_01451 or spg:SpyM3_1393 | -
Rxnbwi-19.X | ATP + NAD <=> NADP + ADP + H+ | cytosol | 2.7.1.23 | spy:SPy_1126 | -
Atp:Nicotinamide-Nucleotide Adenylyltransferase, Nucleus | Nicotinamide ribonucleotide + ATP <=> NAD + PPi | cytosol | 2.7.7.1, 2.7.7.18 | lbw:C3V36_10360 or smf:Smon_0517 or spg:SpyM3_0226 or mul:MUL_3692 | -
Atp:Nicotinamide-Nucleotide Adenylyltransferase, Nucleus | Nicotinate ribonucleotide + ATP => Deamido-NAD + PPi | cytosol | 2.7.7.1, 2.7.7.18 | lbw:C3V36_10360 or smf:Smon_0517 or spg:SpyM3_0226 or mul:MUL_3692 | -
Nad(+) Synthetase | ATP + NH3 + Deamido-NAD => NAD + PPi + AMP + 2 H+ | cytosol | 6.3.1.5, 6.3.5.1 | spg:SpyM3_1392 | -
Nicotinamide-D-ribonucleotide amidohydrolase | H2O + Nicotinamide ribonucleotide <=> NH3 + Nicotinate ribonucleotide | cytosol | 3.5.1.42 | spg:SpyM3_1801 | -
Nicotinate D-ribonucleotide phosphohydrolase | H2O + Nicotinate ribonucleotide => Phosphate + Nicotinate D-ribonucleoside | cytosol | 3.1.3.5 | paee:R70331_06225 or spg:SpyM3_0591 or bih:BIP78_1623 | -
ATP:N-ribosylnicotinamide 5'-phosphotransferase | ATP + N-Ribosylnicotinamide <=> ADP + H+ + Nicotinamide ribonucleotide | cytosol | 2.7.1.22 | smf:Smon_0517 | -
Nicotinamide ribonucleotide phosphohydrolase | H2O + Nicotinamide ribonucleotide <=> Phosphate + N-Ribosylnicotinamide | cytosol | 3.1.3.5 | paee:R70331_06225 or spg:SpyM3_0591 or bih:BIP78_1623 | -

Genes: lbw:C3V36_10360, smf:Smon_0517, spg:SpyM3_0226, mul:MUL_3692, spg:SpyM3_0128, spy:SPy_0892, spy:SPy_0894, spg:SpyM3_1392, spy:SPy_1126, spg:SpyM3_1801, aaxa:NCTC10138_01451, spg:SpyM3_1393, paee:R70331_06225, spg:SpyM3_0591, bih:BIP78_1623, ast:Asulf_01056